One subsystem of Methylococcus_capsulatus_Bath-GEM_v1.0 (Riemer1818/cattlelyst_models_2021), a genome-scale metabolic model of Methylococcus capsulatus str. Bath: 3 reactions.
The model file names no subsystems; reactions are grouped by the subsystem or pathway that their identifiers have in BiGG, VMH, KEGG or MetaCyc, so a group may be only a fragment of its pathway.

1. methane transport via diffusion (extracellular to periplasm)
   methane [extracellular] <=> methane [periplasm]

2. guanine transport via diffusion (extracellular to periplasm)
   guanine [extracellular] <=> guanine [periplasm]

3. Nitrogen exchange, diffusion (extra-organism to periplasm)
   dinitrogen [extracellular] <=> dinitrogen [periplasm]
   MetaNetX MNXR3686

Subsystem: Transport, Outer Membrane